One subsystem of Generated by homology with MetaCyc database (JunGeng/Microbiota-D3), a genome-scale metabolic model of Clostridiales bacterium: 4 reactions and 4 genes.

1. lithocholate 3alpha-dehydrogenase, EC 1.1.1.52
   lithocholate + NAD+ ⇌ 3-dehydrolithocholate + NADH + H+  (system)
   Genes: WP_008718826.1

2. 3-oxo-lithocholate 3beta-dehydrogenase, EC 1.1.1.391
   3-dehydrolithocholate + NADH + H+ → isolithocholate + NAD+  (system)
   Genes: WP_008721293.1 or WP_008722238.1 or WP_008726008.1

3. deoxycholate 3alpha-dehydrogenase, EC 1.1.1.52
   deoxycholate + NAD+ ⇌ 3-dehydrodeoxycholate + NADH + H+  (system)
   Genes: WP_008718826.1

4. 3-oxo-deoxycholate 3beta-dehydrogenase, EC 1.1.1.391
   3-dehydrodeoxycholate + NADH + H+ → isodeoxycholate + NAD+  (system)
   Genes: WP_008721293.1 or WP_008722238.1 or WP_008726008.1

Subsystem: iso-bile acids biosynthesis I